A KEGG organism pathway
Organism: Escherichia coli O55:H7 CB9615 (EPEC) (Prokaryotes > Bacteria > Enterobacteria > Escherichia)
Projected from a reference pathway through KEGG orthologs, so not all of it need apply to this organism.

Genes
* lacZ (G2583_0455): Beta-D-galactosidase [K01190; EC 3.2.1.23]
* ebgA (G2583_3800): Evolved beta-D-galactosidase, alpha subunit [K12111; EC 3.2.1.23]
* ebgC (G2583_3801): Evolved beta-galactosidase subunit beta [K12112]

The pathway described above: Other glycan degradation - Escherichia coli O55:H7 CB9615 (EPEC)
KEGG pathway eok00511
Class: Metabolism > Glycan biosynthesis and metabolism
